# Microbial metabolism in diverse environments - Hydrogenophaga sp. SL48
KEGG pathway hyx01120
Organism: Hydrogenophaga sp. SL48 (Prokaryotes > Bacteria > Betaproteobacteria > Hydrogenophaga)
Projected from a reference pathway through KEGG orthologs, so not all of it need apply to this organism.
Only part of this genome's gene assignments is listed here.
Class: Pathway map

Assimilatory nitrate reduction, nitrate => ammonia (module M00531, complete in this genome)
1) Nitrate <=> Nitrite. Reaction R00791 or R00794 or R00796 or R00798.
2) Nitrite <=> Ammonia. Ammonia + 3 NAD+ + 2 H2O <=> Nitrite + 3 NADH + 3 H+ (R00787, EC 1.7.1.4). Catalysed by nitrite reductase [NAD(P)H] large subunit: IM738_13800. Alternatively: Ammonia + 3 NADP+ + 2 H2O <=> Nitrite + 3 NADPH + 3 H+ (R00789, EC 1.7.1.4). Catalysed by nitrite reductase [NAD(P)H] large subunit: IM738_13800.

Further reactions
  Acetyl-CoA <=> Malonyl-CoA. ATP + Acetyl-CoA + HCO3- <=> ADP + Orthophosphate + Malonyl-CoA (R00742, EC 6.4.1.2). Catalysed by acetyl-CoA carboxylase, biotin carboxylase subunit: accC (IM738_17730).
  (R)-Methylmalonyl-CoA <=> Succinyl-CoA (R00833, EC 5.4.99.2). Catalysed by methylmalonyl-CoA mutase: scpA (IM738_06515).
  Fumarate <=> (S)-Malate. (S)-Malate <=> Fumarate + H2O (R01082, EC 4.2.1.2). Catalysed by fumarate hydratase, class II: fumC (IM738_06145).
  Acetoacetyl-CoA <=> Acetyl-CoA. 2 Acetyl-CoA <=> CoA + Acetoacetyl-CoA (R00238, EC 2.3.1.16). Catalysed by acetyl-CoA acyltransferase: IM738_18465.
  Succinate <=> Succinyl-CoA. ATP + Succinate + CoA <=> ADP + Orthophosphate + Succinyl-CoA (R00405, EC 6.2.1.5). Catalysed by succinyl-CoA synthetase beta subunit: sucC (IM738_20275).
  Isocitrate <=> cis-Aconitate. Isocitrate <=> cis-Aconitate + H2O (R01900, EC 4.2.1.3). Catalysed by aconitate hydratase 2 / 2-methylisocitrate dehydratase: acnB (IM738_02630).
  cis-Aconitate <=> Citrate. Citrate <=> cis-Aconitate + H2O (R01325, EC 4.2.1.3). Catalysed by aconitate hydratase 2 / 2-methylisocitrate dehydratase: acnB.
  2-Oxoglutarate <=> L-Glutamate. L-Glutamate + NADP+ + H2O <=> 2-Oxoglutarate + Ammonia + NADPH + H+ (R00248, EC 1.4.1.4). Catalysed by glutamate dehydrogenase (NADP+): gdhA (IM738_11835).
  3-Phospho-D-glyceroyl phosphate <=> D-Glyceraldehyde 3-phosphate. D-Glyceraldehyde 3-phosphate + Orthophosphate + NAD+ <=> 3-Phospho-D-glyceroyl phosphate + NADH + H+ (R01061, EC 1.2.1.12). Catalysed by glyceraldehyde 3-phosphate dehydrogenase (phosphorylating): gap (IM738_15215), gap (IM738_20590).
  3-Oxoadipyl-CoA <=> Succinyl-CoA. Succinyl-CoA + Acetyl-CoA <=> CoA + 3-Oxoadipyl-CoA (R00829, EC 2.3.1.16, 2.3.1.174). Catalysed by acetyl-CoA acyltransferase: IM738_18465; 3-oxoadipyl-CoA thiolase: pcaF (IM738_11740), pcaF (IM738_17255).
  D-Galactonate <=> 2-Dehydro-3-deoxy-D-galactonate. D-Galactonate <=> 2-Dehydro-3-deoxy-D-galactonate + H2O (R03033, EC 4.2.1.6). Catalysed by galactonate dehydratase: dgoD (IM738_19450).
  L-Aspartate <=> 4-Phospho-L-aspartate. ATP + L-Aspartate <=> ADP + 4-Phospho-L-aspartate (R00480, EC 2.7.2.4). Catalysed by aspartate kinase: IM738_05845.
  Sulfate <=> Adenylyl sulfate. ATP + Sulfate <=> Diphosphate + Adenylyl sulfate (R00529, EC 2.7.7.4). Catalysed by sulfate adenylyltransferase subunit 2: cysD (IM738_07230).
  3-(Methylthio)propanoate <=> 3-(Methylthio)propanoyl-CoA. ATP + 3-(Methylthio)propanoate + CoA <=> AMP + Diphosphate + 3-(Methylthio)propanoyl-CoA (R10820, EC 6.2.1.44). Catalysed by 3-(methylthio)propionyl---CoA ligase: IM738_12670.
  (Z)-But-2-ene-1,2,3-tricarboxylate <=> (2S,3R)-3-Hydroxybutane-1,2,3-tricarboxylate. (2S,3R)-3-Hydroxybutane-1,2,3-tricarboxylate <=> (Z)-But-2-ene-1,2,3-tricarboxylate + H2O (R04425, EC 4.2.1.99). Catalysed by aconitate hydratase 2 / 2-methylisocitrate dehydratase: acnB.
  Acetaldehyde <=> Acetate. Acetaldehyde + NADP+ + H2O <=> Acetate + NADPH + H+ (R00711, EC 1.2.1.-). Catalysed by aldehyde dehydrogenase: IM738_03860.
  Acetylene <=> Ethylene. Acetylene + Reduced ferredoxin + 2 H+ + ATP + H2O <=> Ethylene + Oxidized ferredoxin + ADP + Orthophosphate (R05496, EC 1.18.6.1). Catalysed by nitrogenase molybdenum-iron protein alpha chain: nifD (IM738_07820); nitrogenase iron protein NifH: nifH (IM738_07815).
  Pyruvate <=> Acetyl-CoA. Pyruvate + CoA + NAD+ <=> Acetyl-CoA + CO2 + NADH + H+ (R00209, EC 1.2.1.104). Catalysed by pyruvate dehydrogenase E1 component: aceE (IM738_09620); dihydrolipoyl dehydrogenase: lpdA (IM738_09485), lpdA (IM738_09610).
  2-Oxoglutarate <=> Succinyl-CoA. 2-Oxoglutarate + CoA + NAD+ <=> Succinyl-CoA + CO2 + NADH + H+ (R08549, EC 1.2.1.105). Catalysed by dihydrolipoyl dehydrogenase: lpdA.
  4-Aminobutanoate <=> Succinate semialdehyde. 4-Aminobutanoate + 2-Oxoglutarate <=> Succinate semialdehyde + L-Glutamate (R01648, EC 2.6.1.19). Catalysed by 4-aminobutyrate aminotransferase: gabT (IM738_21575).
  5-Aminolevulinate <=> Porphobilinogen. 2 5-Aminolevulinate <=> Porphobilinogen + 2 H2O (R00036, EC 4.2.1.24). Catalysed by porphobilinogen synthase: hemB (IM738_22875).
  Isocitrate <=> Glyoxylate. Isocitrate <=> Succinate + Glyoxylate (R00479, EC 4.1.3.1). Catalysed by isocitrate/methylisocitrate lyase: aceA (IM738_06315).
  2-Phospho-D-glycerate <=> 3-Phospho-D-glycerate (R01518, EC 5.4.2.11). Catalysed by 2,3-bisphosphoglycerate-dependent phosphoglycerate mutase: gpmA (IM738_16945).
  4-Maleylacetoacetate <=> 4-Fumarylacetoacetate (R03181, EC 5.2.1.2). Catalysed by maleylacetoacetate isomerase: maiA (IM738_06455).
  3-Oxopimeloyl-CoA <=> Glutaryl-CoA. 3-Oxopimeloyl-CoA + CoA <=> Glutaryl-CoA + Acetyl-CoA (R05586, EC 2.3.1.16). Catalysed by acetyl-CoA acyltransferase: IM738_18465.
  Urea <=> HCO3- + Ammonia. Urea + 2 H2O <=> HCO3- + 2 Ammonia (R13420, EC 3.5.1.5). Catalysed by urease subunit alpha: ureC (IM738_16840); urease subunit gamma: IM738_16820.
  Nitrogen <=> Ammonia. 16 ATP + Nitrogen + 8 Reduced ferredoxin + 8 H+ + 16 H2O <=> 16 Orthophosphate + 16 ADP + 8 Oxidized ferredoxin + 2 Ammonia + Hydrogen (R05185, EC 1.18.6.1). Catalysed by nitrogenase molybdenum-iron protein alpha chain: nifD; nitrogenase iron protein NifH: nifH.
  2-Deoxy-5-keto-D-gluconic acid <=> 2-Deoxy-5-keto-D-gluconic acid 6-phosphate. 2-Deoxy-5-keto-D-gluconic acid + ATP <=> 2-Deoxy-5-keto-D-gluconic acid 6-phosphate + ADP (R05661, EC 2.7.1.92). Catalysed by 5-dehydro-2-deoxygluconokinase: iolC (IM738_19290).
  7-Methyl-3-oxo-6-octenoyl-CoA <=> 5-Methylhex-4-enoyl-CoA + Acetyl-CoA. 7-Methyl-3-oxo-6-octenoyl-CoA + CoA <=> 5-Methylhex-4-enoyl-CoA + Acetyl-CoA (R08091, EC 2.3.1.16). Catalysed by acetyl-CoA acyltransferase: IM738_18465.
  5-Methyl-3-oxo-4-hexenoyl-CoA <=> 3-Methylcrotonyl-CoA. 5-Methyl-3-oxo-4-hexenoyl-CoA + CoA <=> 3-Methylcrotonyl-CoA + Acetyl-CoA (R08095, EC 2.3.1.16). Catalysed by acetyl-CoA acyltransferase: IM738_18465.
  O-Phospho-L-serine <=> 3-Phosphonooxypyruvate. O-Phospho-L-serine + 2-Oxoglutarate <=> 3-Phosphonooxypyruvate + L-Glutamate (R04173, EC 2.6.1.52). Catalysed by phosphoserine aminotransferase: serC (IM738_04245).
  2,3,4,5-Tetrahydrodipicolinate <=> (2S,4S)-4-Hydroxy-2,3,4,5-tetrahydrodipicolinate. 2,3,4,5-Tetrahydrodipicolinate + NAD+ + H2O <=> (2S,4S)-4-Hydroxy-2,3,4,5-tetrahydrodipicolinate + NADH + H+ (R04198, EC 1.17.1.8). Catalysed by 4-hydroxy-tetrahydrodipicolinate reductase: dapB (IM738_23935).
  2,3,4,5-Tetrahydrodipicolinate <=> (2S,4S)-4-Hydroxy-2,3,4,5-tetrahydrodipicolinate. 2,3,4,5-Tetrahydrodipicolinate + NADP+ + H2O <=> (2S,4S)-4-Hydroxy-2,3,4,5-tetrahydrodipicolinate + NADPH + H+ (R04199, EC 1.17.1.8). Catalysed by 4-hydroxy-tetrahydrodipicolinate reductase: dapB.
  2,3,4,5-Tetrahydrodipicolinate <=> N-Succinyl-2-L-amino-6-oxoheptanedioate. Succinyl-CoA + 2,3,4,5-Tetrahydrodipicolinate + H2O <=> CoA + N-Succinyl-2-L-amino-6-oxoheptanedioate (R04365, EC 2.3.1.117). Catalysed by 2,3,4,5-tetrahydropyridine-2,6-dicarboxylate N-succinyltransferase: dapD (IM738_08670).
  Benzoylacetyl-CoA <=> Benzoyl-CoA. Benzoylacetyl-CoA + CoA <=> Benzoyl-CoA + Acetyl-CoA (R05506, EC 2.3.1.16). Catalysed by acetyl-CoA acyltransferase: IM738_18465.
  3,24-Dioxocholest-4-en-26-oyl-CoA <=> 3-Oxochol-4-en-24-oyl-CoA. 3,24-Dioxocholest-4-en-26-oyl-CoA + CoA <=> 3-Oxochol-4-en-24-oyl-CoA + Propanoyl-CoA (R13467, EC 2.3.1.16). Catalysed by acetyl-CoA acyltransferase: IM738_18465.
  3,22-Dioxochol-4-en-24-oyl-CoA <=> 3-Oxopregnene-20-carboxyl-CoA. 3,22-Dioxochol-4-en-24-oyl-CoA + CoA <=> 3-Oxopregnene-20-carboxyl-CoA + Acetyl-CoA (R13471, EC 2.3.1.16). Catalysed by acetyl-CoA acyltransferase: IM738_18465.
  3-[(3aS,4S,5R,7aS)-5-Hydroxy-7a-methyl-1-oxooctahydro-1H-inden-4-yl]-3-oxopropanoyl-CoA <=> (3aS,4S,5R,7aS)-5-Hydroxy-7a-methyl-1-oxooctahydro-1H-indene-4-carboxyl-CoA + Acetyl-CoA. 3-[(3aS,4S,5R,7aS)-5-Hydroxy-7a-methyl-1-oxooctahydro-1H-inden-4-yl]-3-oxopropanoyl-CoA + CoA <=> (3aS,4S,5R,7aS)-5-Hydroxy-7a-methyl-1-oxooctahydro-1H-indene-4-carboxyl-CoA + Acetyl-CoA (R13479, EC 2.3.1.16). Catalysed by acetyl-CoA acyltransferase: IM738_18465.
  9-Carboxy-6-methyl-3,7-dioxononanoyl-CoA <=> 7-Carboxy-4-methyl-5-oxoheptanoyl-CoA. 9-Carboxy-6-methyl-3,7-dioxononanoyl-CoA + CoA <=> 7-Carboxy-4-methyl-5-oxoheptanoyl-CoA + Acetyl-CoA (R13483, EC 2.3.1.16). Catalysed by acetyl-CoA acyltransferase: IM738_18465.

Modules complete in this genome
  Assimilatory nitrate reduction, nitrate => ammonia (M00531)
